1262889.0 (lanl/friendlyNets): Lysine biosynthesis
Organism: Eubacterium sp. CAG:38
15 reactions and 10 genes.
The model file names no subsystems; reactions are grouped by the subsystem or pathway that their identifiers have in BiGG, VMH, KEGG or MetaCyc, so a group may be only a fragment of its pathway.

- Pyruvate + L-Aspartate4-semialdehyde <-> (2S,4S)-4-Hydroxy-2,3,4,5-tetrahydrodipicolinate + H2O + H+ in the cytosol. L-aspartate-4-semialdehyde hydro-lyase [adding pyruvate and cyclizing; (2S,4S)-4-hydroxy-2,3,4,5-tetrahydrodipicolinate-forming] (EC 4.3.3.7), encoded by CDE37217.1.
- H2O + NADP + tetrahydrodipicolinate <-> NADPH + H+ + (2S,4S)-4-Hydroxy-2,3,4,5-tetrahydrodipicolinate in the cytosol. 2,3,4,5-tetrahydrodipicolinate:NADP+ 4-oxidoreductase, encoded by CDE37216.1.
- H2O + NAD + tetrahydrodipicolinate <-> NADH + H+ + (2S,4S)-4-Hydroxy-2,3,4,5-tetrahydrodipicolinate in the cytosol. 2,3,4,5-tetrahydrodipicolinate:NAD+ 4-oxidoreductase (EC 1.17.1.8), encoded by CDE37216.1.
- LL-2,6-Diaminopimelate <-> meso-2,6-Diaminopimelate in the cytosol. LL-2,6-Diaminoheptanedioate 2-epimerase (EC 5.1.1.7), encoded by CDE35863.1.
- UDP-N-acetylmuramoyl-L-alanyl-D-glutamate + ATP + meso-2,6-Diaminopimelate -> UDP-N-acetylmuramoyl-L-alanyl-D-gamma-glutamyl-meso-2-6-diaminopimelate + ADP + Phosphate + H+ in the cytosol. UDP-N-acetylmuramoyl-L-alanyl-D-glutamate:(L)-meso-2,6-diaminoheptanedioate gamma-ligase (ADP-forming) (EC 6.3.2.13), encoded by CDE35563.1.
- ATP + Ala-Ala + UDP-N-acetylmuramoyl-L-alanyl-D-gamma-glutamyl-meso-2-6-diaminopimelate -> ADP + Phosphate + H+ + UDP-N-acetylmuramoyl-L-alanyl-D-glutamyl-6-carboxy-L-lysyl-D-alanyl- D-alanine in the cytosol. UDP-N-acetylmuramoyl-L-alanyl-D-glutamyl-meso-2,6-diaminoheptanedioate:D-alanyl-D-alanine ligase(ADP-forming) (EC 6.3.2.10, 6.3.2.15), encoded by CDE36995.1.
- H2O + NADP + meso-2,6-Diaminopimelate <-> L-2-Amino-6-oxopimelate + NADPH + NH3 + H+ in the cytosol. meso-2,6-diaminoheptanedioate:NADP+ oxidoreductase (deaminating) (EC 1.4.1.16), encoded by CDE35899.1.
- L-2-Amino-6-oxopimelate -> H2O + H+ + tetrahydrodipicolinate in the cytosol. rxn03012 (EC 3.5.99.-), no gene assigned.
- NADP + tetrahydrodipicolinate <-> NADPH + H+ + Dihydrodipicolinate in the cytosol. 2,3,4,5-Tetrahydrodipicolinate:NADP+ oxidoreductase (EC 1.3.1.26), encoded by CDE37216.1.
- H2O + Acetyl-CoA + tetrahydrodipicolinate -> CoA + L-2-Acetamido-6-oxopimelate in the cytosol. Acetyl-CoA:L-2,3,4,5-tetrahydrodipicolinate N2-acetyltransferase (EC 2.3.1.89), no gene assigned.
- L-2-Acetamido-6-oxopimelate + L-Glutamate -> N-acetyl-LL-2,6-diaminopimelate + 2-Oxoglutarate in the cytosol. Acetyl-L,L-diaminopimelate aminotransferase (EC 2.6.1.-), no gene assigned.
- N-Succinyl-L-2,6-diaminopimelate + 2-Oxoglutarate <-> N-Succinyl-L-2-amino-6-oxopimelate + L-Glutamate in the cytosol. N-Succinyl-L-2,6-diaminoheptanedioate:2-oxoglutarate amino-transferase (EC 2.6.1.17), encoded by CDE36285.1.
- 2-Oxoglutarate + LL-2,6-Diaminopimelate -> tetrahydrodipicolinate + H2O + L-Glutamate + H+ in the cytosol. LL-2,6-diaminoheptanedioate:2-oxoglutarate aminotransferase (EC 2.6.1.83), encoded by CDE37487.1.
- H2O + N-acetyl-LL-2,6-diaminopimelate -> Acetate + LL-2,6-Diaminopimelate in the cytosol. N6-Acetyl-LL-2,6-diaminoheptanedioate amidohydrolase (EC 3.5.1.47), no gene assigned.
- H+ + meso-2,6-Diaminopimelate -> L-Lysine + CO2 in the cytosol. meso-2,6-diaminoheptanedioate carboxy-lyase (L-lysine-forming) (EC 4.1.1.20), encoded by CDE36704.1 or CDE35094.1.